GCF_964063385.1_Latilactobacillus_curvatus_J116_protein_gapfilled_noO2_appliedMedium (Shinzen31/models_gapfilled): Methane metabolism
Organism: an organism or community that the file does not name
4 reactions and 3 genes.
The model file names no subsystems; reactions are grouped by the subsystem or pathway that their identifiers have in BiGG, VMH, KEGG or MetaCyc, so a group may be only a fragment of its pathway.

- Formaldehyde + GSH <-> S-(Hydroxymethyl)glutathione in the cytosol. S-(hydroxymethyl)glutathione synthase (EC 4.4.1.22), no gene assigned.
- D-fructose-1,6-bisphosphate <-> Glycerone-phosphate + Glyceraldehyde3-phosphate in the cytosol. D-fructose-1,6-bisphosphate D-glyceraldehyde-3-phosphate-lyase (glycerone-phosphate-forming) (EC 4.1.2.13), encoded by WP_367370460.1.
- H2O + D-fructose-1,6-bisphosphate -> Phosphate + D-fructose-6-phosphate in the cytosol. D-Fructose-1,6-bisphosphate 1-phosphohydrolase (EC 3.1.3.11), encoded by WP_367370420.1.
- ATP + D-fructose-6-phosphate -> ADP + H+ + D-fructose-1,6-bisphosphate in the cytosol. ATP:D-fructose-6-phosphate 1-phosphotransferase (EC 2.7.1.11), encoded by WP_004270386.1.